Fatty Acid Degradation in an organism or community that the file does not name
Subsystem of allOutput (diCenzo-GC/S_meliloti_pSymA_swapping), a genome-scale metabolic model of an organism or community that the file does not name. It holds 5 reactions and 14 genes.
The model file names no subsystems; reactions are grouped by the subsystem or pathway that their identifiers have in BiGG, VMH, KEGG or MetaCyc, so a group may be only a fragment of its pathway.

1. Acetyl-CoA:acetyl-CoA C-acetyltransferase (rxn00178_c0), EC 2.3.1.9
   2 Acetyl-CoA <=> CoA + Acetoacetyl-CoA  (cytosol)
   Genes: ((smc00262 or smc02228 or smc00966) or (Annotation_Ak83.CDS.9719 or smc02228 or smc00966 or Annotation_Ak83.CDS.8562 or smc03879)) or (((smc00262 or smc02228 or smc00966) or (smc02228 or smc00966 or smc03879)))

2. (S)-3-Hydroxybutanoyl-CoA:NAD+ oxidoreductase (rxn01451_c0), EC 1.1.1.211, 1.1.1.35
   NAD + (S)-3-Hydroxybutyryl-CoA <=> NADH + H+ + Acetoacetyl-CoA  (cytosol)
   Genes: ((smc01638 or smc02227) and smc02227) or (((smc01638 or smc02227) and smc02227))

3. (S)-3-Hydroxybutanoyl-CoA hydro-lyase (rxn02167_c0), EC 4.2.1.-, 4.2.1.17, 4.2.1.55
   (S)-3-Hydroxybutyryl-CoA <=> H2O + Crotonyl-CoA  (cytosol)
   Genes: (Annotation_Ak83.CDS.9671 or smc01806 or smc01669 or smc00976) or ((smc01806 or smc01669 or smc00976) or (Annotation_Ak83.CDS.9023))

4. Butanoyl-CoA:oxygen 2-oxidoreductase (rxn00872_c0), EC 1.3.3.6, 1.3.8.1, 1.3.99.-
   FADH2 + Crotonyl-CoA => FAD + Butyryl-CoA  (cytosol)
   Genes: Annotation_Ak83.CDS.10480

5. (S)-3-Hydroxybutanoyl-CoA 3-epimerase (rxn02345_c0), EC 5.1.2.3
   (S)-3-Hydroxybutyryl-CoA <=> (R)-3-Hydroxybutanoyl-CoA  (cytosol)
   Genes: smc02227 or (smc02227)

Genes: smc00262, smc02228, smc00966, Annotation_Ak83.CDS.9719, Annotation_Ak83.CDS.8562, smc03879, Annotation_Ak83.CDS.10480, smc01638, smc02227, Annotation_Ak83.CDS.9671, smc01806, smc01669, smc00976, Annotation_Ak83.CDS.9023